One subsystem of recon2 (opencobra/cobratoolbox), a genome-scale metabolic model of an organism or community that the file does not name: 809 reactions and 87 genes (part 1 of 4).

- H2O + NAD(1-) + Pristanal c → 2 H+ + NADH(2-) + pristanic acid in the cytosol. aldehyde dehydrogenase (pristanal, NAD), encoded by HGNC:403.
- (3S)-3-hydroxylinoleoyl-CoA + NAD(1-) ⇌ 3-oxolinoleoyl-CoA + H+ + NADH(2-) in the cytosol. RE0512, no gene assigned.
- (3S)-3-hydroxy-cis,cis-palmito-7,10-dienoyl-CoA + NAD(1-) ⇌ 3-oxo-cis,cis-7,10-hexadecadienoyl-CoA + H+ + NADH(2-) in the cytosol. RE1525, no gene assigned.
- 3(S)-hydroxy-5Z,8Z-tetradecadienoyl-CoA + NAD(1-) ⇌ 3-oxo-cis,cis-5,8-tetradecadienoyl-CoA + H+ + NADH(2-) in the cytosol. RE1526, no gene assigned.
- (3S)-3-hydroxydodec-cis-6-enoyl-CoA + NAD(1-) ⇌ 3-oxolaur-6-cis-enoyl-CoA + H+ + NADH(2-) in the cytosol. RE1527, no gene assigned.
- (S)-3-hydroxypalmitoleoyl-CoA + NAD(1-) ⇌ 3-oxopalmitoleoyl-CoA + H+ + NADH(2-) in the cytosol. RE2908, no gene assigned.
- cis-(3S)-hydroxytetradec-7-enoyl-CoA + NAD(1-) ⇌ 3-oxomyrist-7-enoyl-CoA + H+ + NADH(2-) in the cytosol. RE2909, no gene assigned.
- 3(S)-3-hydroxydodecen-(5Z)-oyl-CoA + NAD(1-) ⇌ 3-oxolaur-cis-5-enoyl-CoA + H+ + NADH(2-) in the cytosol. RE2910, no gene assigned.
- 24(R),25(R)-varanoyl-CoA + NAD(1-) ⇌ 3alpha,7alpha,12alpha-trihydroxy-24-oxo-5beta-cholestan-26-oyl-CoA(4-) + H+ + NADH(2-) in the cytosol. RE3250, no gene assigned.
- ATP(4-) + coenzyme A(4-) + pristanic acid → AMP(2-) + diphosphate(3-) + pristanoyl-CoA in the cytosol. fatty-acid--CoA ligase, encoded by HGNC:10996.
- ATP(4-) + coenzyme A(4-) + pentadecanoic acid ⇌ AMP(2-) + diphosphate(3-) + pentadecanoyl Coenzyme A in the cytosol. fatty-acid--CoA ligase, encoded by HGNC:3571 or HGNC:3569 or HGNC:3570 or HGNC:3570 or HGNC:16496 or HGNC:16496.
- ATP(4-) + coenzyme A(4-) + margarate ⇌ AMP(2-) + heptadecanoyl coa + diphosphate(3-) in the cytosol. fatty-acid--CoA ligase, encoded by HGNC:3571 or HGNC:3569 or HGNC:3570 or HGNC:3570 or HGNC:16496 or HGNC:16496.
- ATP(4-) + coenzyme A(4-) + trans-vaccenate ⇌ AMP(2-) + diphosphate(3-) + (11E)-octadecenoyl-CoA(4-) in the cytosol. fatty-acid--CoA ligase, encoded by HGNC:3569.
- ATP(4-) + coenzyme A(4-) + elaidate ⇌ AMP(2-) + trans-2-octadecenoyl-CoA + diphosphate(3-) in the cytosol. fatty-acid--CoA ligase, encoded by HGNC:3569.
- ATP(4-) + coenzyme A(4-) + linoleate ⇌ AMP(2-) + linoleoyl-CoA + diphosphate(3-) in the cytosol. fatty-acid--CoA ligase (EC 6.2.1.3), encoded by HGNC:24174 or HGNC:3569 or HGNC:3570 or HGNC:3571.
- ATP(4-) + coenzyme A(4-) + linoelaidic acid (all trans C18:2) ⇌ AMP(2-) + linoelaidyl coenzyme A + diphosphate(3-) in the cytosol. fatty-acid--CoA ligase, encoded by HGNC:3569.
- ATP(4-) + coenzyme A(4-) + gamma-linolenate ⇌ AMP(2-) + gamma-linolenoyl-CoA(4-) + diphosphate(3-) in the cytosol. fatty-acid--CoA ligase, encoded by HGNC:16496 or HGNC:16526 or HGNC:24174 or HGNC:3569 or HGNC:3570 or HGNC:3571.
- ATP(4-) + coenzyme A(4-) + alpha-linolenate ⇌ AMP(2-) + alpha-linolenoyl-CoA + diphosphate(3-) in the cytosol. fatty-acid--CoA ligase (EC 6.2.1.3), encoded by HGNC:3569.
- ATP(4-) + coenzyme A(4-) + all-cis-octadeca-6,9,12,15-tetraenoic acid ⇌ AMP(2-) + diphosphate(3-) + (6Z,9Z,12Z,15Z)-octadecatetraenoyl-CoA(4-) in the cytosol. fatty-acid--CoA ligase, encoded by HGNC:3569.
- ATP(4-) + coenzyme A(4-) + all-cis-icosa-8,11,14-trienoate ⇌ AMP(2-) + all-cis-icosa-8,11,14-trienoyl-CoA + diphosphate(3-) in the cytosol. fatty-acid--CoA ligase, encoded by HGNC:3569.
- arachidonate + ATP(4-) + coenzyme A(4-) ⇌ AMP(2-) + arachidonoyl-CoA(4-) + diphosphate(3-) in the cytosol. fatty-acid--CoA ligase (EC 6.2.1.15), encoded by HGNC:3570 or HGNC:3570 or HGNC:3569 or HGNC:3571 or HGNC:3571 or HGNC:16496 or HGNC:16496.
- ATP(4-) + coenzyme A(4-) + icosatetraenoic acid ⇌ AMP(2-) + (8Z,11Z,14Z,17Z)-icosatetraenoyl-CoA(4-) + diphosphate(3-) in the cytosol. fatty-acid--CoA ligase, encoded by HGNC:3569.
- ATP(4-) + coenzyme A(4-) + all-cis-5,8,11,14,17-icosapentaenoate ⇌ AMP(2-) + diphosphate(3-) + (5Z,8Z,11Z,14Z,17Z)-icosapentaenoyl-CoA(4-) in the cytosol. fatty-acid--CoA ligase, encoded by HGNC:3569 or HGNC:16496.
- ATP(4-) + coenzyme A(4-) + phytanate ⇌ AMP(2-) + phytanoyl-CoA(4-) + diphosphate(3-) in the cytosol. fatty-acid--CoA ligase (EC 6.2.1.24), encoded by HGNC:10996.
- all-cis-docosa-7,10,13,16-tetraenoic acid + ATP(4-) + coenzyme A(4-) ⇌ (7Z,10Z,13Z,16Z)-docosatetraenoyl-CoA(4-) + AMP(2-) + diphosphate(3-) in the cytosol. fatty-acid--CoA ligase, encoded by HGNC:3569.
- (7Z,10Z,13Z,16Z)-docosatetraenoyl-CoA(4-) + (R)-carnitine → Adrenyl carnitine + coenzyme A(4-) in the cytosol. carnitine O-palmitoyltransferase, encoded by HGNC:18540 or HGNC:2328 or HGNC:2329.
- Adrenyl carnitine [cytosol] → Adrenyl carnitine [mitochondrion]. transport into the mitochondria (carnitine), encoded by HGNC:1421.
- Adrenyl carnitine + coenzyme A(4-) → (7Z,10Z,13Z,16Z)-docosatetraenoyl-CoA(4-) + (R)-carnitine in the mitochondrion. carnitine transferase, encoded by HGNC:2330.
- (7Z,10Z,13Z,16Z)-docosatetraenoyl-CoA(4-) + coenzyme A(4-) + FAD + H2O + NAD(1-) → acetyl-CoA(4-) + arachidonoyl-CoA(4-) + FADH2(2-) + H+ + NADH(2-) in the mitochondrion. Beta oxidation of long chain fatty acid, encoded by (HGNC:21497 and HGNC:4801 and HGNC:4803) or (HGNC:30211 and HGNC:4801 and HGNC:4803) or (HGNC:4801 and HGNC:4803 and HGNC:88) or (HGNC:4801 and HGNC:4803 and HGNC:92).
- acetyl-CoA(4-) + ATP(4-) + hydrogencarbonate → ADP(3-) + H+ + malonyl-CoA(5-) + phosphate in the mitochondrion. Acetyl-Coa carboxylase, beta isoform, encoded by HGNC:85.
- H+ + malonyl-CoA(5-) → acetyl-CoA(4-) + CO2 in the mitochondrion. Malonyl-CoA Decarboxylase, mitochondrial (EC 4.1.1.9), encoded by HGNC:7150.
- O-acetyl-L-carnitine + coenzyme A(4-) ⇌ acetyl-CoA(4-) + (R)-carnitine in the mitochondrion. carnitine O-aceyltransferase, mitochondrial (EC 2.3.1.7), encoded by HGNC:2342.
- acetyl-CoA(4-) + octanoyl-CoA(4-) ⇌ 3-oxodecanoyl-CoA + coenzyme A(4-) in the mitochondrion. Octanoyl-CoA:acetyl-CoA C-acyltransferase Fatty acid elongation in mitochondria / Fatty acid metabolism EC:2.3.1.16, encoded by HGNC:83 or (HGNC:4801 and HGNC:4803).
- (S)-3-hydroxydecanoyl-CoA(4-) + NAD(1-) ⇌ 3-oxodecanoyl-CoA + H+ + NADH(2-) in the mitochondrion. (S)-Hydroxydecanoyl-CoA:NAD+ oxidoreductase Fatty acid elongation in mitochondria / Fatty acid metabolism EC:1.1.1.35 EC:1.1.1.211, encoded by HGNC:4799 or (HGNC:4801 and HGNC:4803).
- (S)-3-hydroxylauroyl-CoA(4-) + NAD(1-) ⇌ 3-oxolauroyl-CoA + H+ + NADH(2-) in the mitochondrion. (S)-3-Hydroxydodecanoyl-CoA:NAD+ oxidoreductase Fatty acid elongation in mitochondria / Fatty acid metabolism EC:1.1.1.35 EC:1.1.1.211, encoded by HGNC:4799 or (HGNC:4801 and HGNC:4803).
- acetyl-CoA(4-) + decanoyl-CoA(4-) ⇌ 3-oxolauroyl-CoA + coenzyme A(4-) in the mitochondrion. Decanoyl-CoA:acetyl-CoA C-acyltransferase Fatty acid elongation in mitochondria / Fatty acid metabolism EC:2.3.1.16, encoded by HGNC:83 or (HGNC:4801 and HGNC:4803).
- arachidyl carnitine + coenzyme A(4-) → icosanoyl-CoA + (R)-carnitine in the mitochondrion. carnitine acyltransferase II, encoded by HGNC:2330.
- icosanoyl-CoA + coenzyme A(4-) + FAD + H2O + NAD(1-) → acetyl-CoA(4-) + FADH2(2-) + H+ + NADH(2-) + stearoyl-CoA(4-) in the mitochondrion. fatty acid beta oxidation(C20-->C18)m, encoded by (HGNC:21497 and HGNC:4801 and HGNC:4803) or (HGNC:30211 and HGNC:4801 and HGNC:4803) or (HGNC:4801 and HGNC:4803 and HGNC:88) or (HGNC:4801 and HGNC:4803 and HGNC:92).
- 3-oxooleoyl-CoA + coenzyme A(4-) ⇌ palmitoleoyl-CoA(4-) + acetyl-CoA(4-) + 4 H+ in the mitochondrion. EC:2.3.1.16, encoded by HGNC:83 or (HGNC:4801 and HGNC:4803).
- palmitoleoyl-CoA(4-) + (R)-carnitine ⇌ coenzyme A(4-) + O-palmitoleoylcarnitine in the mitochondrion. Palmitoyl-CoA:L-carnitine O-palmitoyltransferase Fatty acid metabolism EC:2.3.1.21, no gene assigned.
- coenzyme A(4-) + O-palmitoyl-L-carnitine → (R)-carnitine + palmitoyl-CoA(4-) in the mitochondrion. carnitine acyltransferase II (EC 2.3.1.21), encoded by HGNC:2330.
- coenzyme A(4-) + O-propanoylcarnitine ⇌ (R)-carnitine + propionyl-CoA(4-) in the mitochondrion. carnitine O-aceyltransferase, mitochondrial, encoded by HGNC:2342.
- coenzyme A(4-) + 2,6 dimethylheptanoyl carnitine ⇌ (R)-carnitine + 2,6-dimethylheptanoyl-CoA(4-) in the mitochondrion. 2,6 dimethylheptanoly CoA carnitine transferase, no gene assigned.
- coenzyme A(4-) + O-(4,8-dimethylnonanoyl)carnitine ⇌ (R)-carnitine + 4,8 dimethylnonanoyl-CoA in the mitochondrion. DMNONCRNCPT2, no gene assigned.
- (R)-carnitine + H+ + malonyl-CoA(5-) ⇌ O-malonylcarnitine + coenzyme A(4-) in the mitochondrion. Palmitoyl-CoA:L-carnitine O-palmitoyltransferase Fatty acid metabolism EC:2.3.1.21, encoded by HGNC:2330 or HGNC:2342.
- coenzyme A(4-) + O-palmitoleoylcarnitine → (R)-carnitine + (E)-hexadec-2-enoyl-CoA(4-) in the mitochondrion. transport of Hexadecenoyl-CoA into mitochondrial matrix, encoded by HGNC:2330.
- O-butanoylcarnitine + coenzyme A(4-) ⇌ butyryl-CoA(4-) + (R)-carnitine in the mitochondrion. transport of butyryl carnitine in the mitochondrial matrix for final hydrolysis, encoded by HGNC:2330.
- butyryl-CoA(4-) [mitochondrion] + (R)-carnitine [cytosol] → butyryl-CoA(4-) [cytosol] + (R)-carnitine [mitochondrion]. Facilitated diffusion, no gene assigned.
- butyryl-CoA(4-) + (R)-carnitine ⇌ O-butanoylcarnitine + coenzyme A(4-) in the cytosol. production of butyrylcarnitine, encoded by HGNC:18540 or HGNC:2328 or HGNC:2329.
- O-butanoylcarnitine [cytosol] → O-butanoylcarnitine [extracellular space]. transport of butyryl carnitine into the extra cellular space, no gene assigned.
- acyl-carrier protein + acetyl-CoA(4-) ⇌ acetyl-[acyl-carrier protein] + coenzyme A(4-) in the cytosol. Acetyl-CoA ACP transacylase (EC 2.3.1.-, 2.3.1.179, 2.3.1.180), encoded by HGNC:3594.
- acetyl-CoA(4-) + (R)-carnitine ⇌ O-acetyl-L-carnitine + coenzyme A(4-) in the cytosol. carnitine O-acetyltransferase (EC 2.3.1.7), encoded by HGNC:2342.
- (R)-carnitine + 2,6-dimethylheptanoyl-CoA(4-) ⇌ coenzyme A(4-) + 2,6 dimethylheptanoyl carnitine in the cytosol. carnitine fatty-acyl transferase, no gene assigned.
- (R)-carnitine + 4,8 dimethylnonanoyl-CoA ⇌ coenzyme A(4-) + O-(4,8-dimethylnonanoyl)carnitine in the cytosol. DMNONCOACRNCPT1, no gene assigned.
- ATP(4-) + coenzyme A(4-) + myristate → AMP(2-) + diphosphate(3-) + myristoyl-CoA(4-) in the cytosol. fatty-acid--CoA ligase (myristate, n-C14:0), encoded by HGNC:3570.
- ATP(4-) + coenzyme A(4-) + (4Z,7Z,10Z,13Z,16Z)-docosa-4,7,10,13,16-pentaenoic acid ⇌ AMP(2-) + docosa-4,7,10,13,16-pentaenoyl coenzyme A + diphosphate(3-) in the cytosol. fatty-acid--CoA ligase, encoded by HGNC:3569.
- ATP(4-) + (7Z,10Z,13Z,16Z,19Z)-docosapentaenoic acid + coenzyme A(4-) ⇌ AMP(2-) + (7Z,10Z,13Z,16Z,19Z)-docosapentaenoyl-CoA(4-) + diphosphate(3-) in the cytosol. fatty-acid--CoA ligase, encoded by HGNC:3569.
- ATP(4-) + coenzyme A(4-) + (4Z,7Z,10Z,13Z,16Z,19Z)-docosahexaenoate ⇌ AMP(2-) + docosahexaenoyl-CoA(4-) + diphosphate(3-) in the cytosol. fatty-acid--CoA ligase, encoded by HGNC:3569.
- ATP(4-) + coenzyme A(4-) + tetracosatetraenoic acid n-6 ⇌ AMP(2-) + diphosphate(3-) + tetracosatetraenoyl coenzyme A in the cytosol. fatty-acid--CoA ligase, encoded by HGNC:3569.
- ATP(4-) + coenzyme A(4-) + tetracosapentaenoic acid, n-6 ⇌ AMP(2-) + diphosphate(3-) + (6Z,9Z,12Z,15Z,18Z)-tetracosapentaenoyl-CoA(4-) in the cytosol. fatty-acid--CoA ligase, encoded by HGNC:3569 or HGNC:16496.
- ATP(4-) + coenzyme A(4-) + (6Z,9Z,12Z,15Z,18Z)-tetracosapentaenoate ⇌ AMP(2-) + diphosphate(3-) + (6Z,9Z,12Z,15Z,18Z)-tetracosapentaenoyl-CoA in the cytosol. fatty-acid--CoA ligase, encoded by HGNC:3569.
- ATP(4-) + coenzyme A(4-) + (6Z,9Z,12Z,15Z,18Z,21Z)-tetracosahexaenoate ⇌ AMP(2-) + diphosphate(3-) + (6Z,9Z,12Z,15Z,18Z,21Z)-tetracosahexaenoyl-CoA(4-) in the cytosol. fatty-acid--CoA ligase, encoded by HGNC:3569 or HGNC:16496.
- ATP(4-) + coenzyme A(4-) + cerotate ⇌ AMP(2-) + hexacosanoyl-CoA(4-) + diphosphate(3-) in the cytosol. fatty-acid--CoA ligase (n-C26:0), encoded by HGNC:3569.
- ATP(4-) + coenzyme A(4-) + palmitoleate ⇌ palmitoleoyl-CoA(4-) + AMP(2-) + diphosphate(3-) in the cytosol. EC:6.2.1.3, no gene assigned.
- palmitoleoyl-CoA(4-) + (R)-carnitine ⇌ coenzyme A(4-) + O-palmitoleoylcarnitine in the cytosol. Palmitoyl-CoA:L-carnitine O-palmitoyltransferase Fatty acid metabolism EC:2.3.1.21, no gene assigned.
- ATP(4-) + coenzyme A(4-) + palmitate → AMP(2-) + palmitoyl-CoA(4-) + diphosphate(3-) in the cytosol. fatty-acid--CoA ligase (palmitate, n-C16:0), encoded by HGNC:3571 or HGNC:3569 or HGNC:3570 or HGNC:3570 or HGNC:16496 or HGNC:16496.
- (3S,7R,11R)-phytanate + ATP(4-) + coenzyme A(4-) ⇌ 3(S)-phytanoyl-CoA + AMP(2-) + diphosphate(3-) in the cytosol. RE3075, no gene assigned.
- (2R,6S,10S)-pristanate + ATP(4-) + coenzyme A(4-) ⇌ (2R)-pristanoyl-CoA + AMP(2-) + diphosphate(3-) in the cytosol. RE3079, no gene assigned.
- ATP(4-) + coenzyme A(4-) + (6Z,9Z,12Z,15Z,18Z)-tetracosapentaenoate ⇌ AMP(2-) + diphosphate(3-) + (6Z,9Z,12Z,15Z,18Z)-tetracosapentaenoyl-CoA(4-) in the cytosol. RE3160, no gene assigned.
- (R)-carnitine + (6Z,9Z,12Z,15Z,18Z)-tetracosapentaenoyl-CoA(4-) → coenzyme A(4-) + tetracosapentaenoyl carnitine in the cytosol. carnitine O-palmitoyltransferase, encoded by HGNC:18540 or HGNC:2328 or HGNC:2329.
- ATP(4-) + coenzyme A(4-) + palmitoleate → AMP(2-) + (E)-hexadec-2-enoyl-CoA(4-) + diphosphate(3-) in the cytosol. fatty-acid--CoA ligase (hexadecenoate), encoded by HGNC:24174 or HGNC:3569.
- (R)-carnitine + (E)-hexadec-2-enoyl-CoA(4-) → coenzyme A(4-) + O-palmitoleoylcarnitine in the cytosol. production of palmitoleoylcarnitine, encoded by HGNC:18540 or HGNC:2328 or HGNC:2329.
- ATP(4-) + coenzyme A(4-) + stearate → AMP(2-) + diphosphate(3-) + stearoyl-CoA(4-) in the cytosol. fatty-acid--CoA ligase (stearate, n-C18:0), encoded by HGNC:3571 or HGNC:3569 or HGNC:3570 or HGNC:3570 or HGNC:16496 or HGNC:16496.
- (R)-carnitine + stearoyl-CoA(4-) → coenzyme A(4-) + stearoylcarnitine in the cytosol. carnitine acyltransferase I, encoded by HGNC:18540 or HGNC:2328 or HGNC:2329.
- ATP(4-) + coenzyme A(4-) + oleate → AMP(2-) + oleoyl-CoA(4-) + diphosphate(3-) in the cytosol. C181 fatty acid activation, encoded by HGNC:24174 or HGNC:3569 or HGNC:3570 or HGNC:3571.
- (R)-carnitine + oleoyl-CoA(4-) → coenzyme A(4-) + (9E)-octadec-9-enoylcarnitine in the cytosol. transport of Octadecenoyl-CoA into mitochondrial matrix, encoded by HGNC:18540 or HGNC:2329 or HGNC:2328 or HGNC:2329 or HGNC:2329 or HGNC:2329.
- arachidate + ATP(4-) + coenzyme A(4-) → AMP(2-) + icosanoyl-CoA + diphosphate(3-) in the cytosol. fatty-acid--CoA ligase (arachidate, n-C20:0), encoded by HGNC:3569.
- icosanoyl-CoA + (R)-carnitine → arachidyl carnitine + coenzyme A(4-) in the cytosol. carnitine acyltransferase I, encoded by HGNC:18540 or HGNC:2328 or HGNC:2329.
- arachidyl carnitine [cytosol] + (R)-carnitine [mitochondrion] → arachidyl carnitine [mitochondrion] + (R)-carnitine [cytosol]. carnitine/acylcarnitine translocase, encoded by HGNC:1421.
- (R)-carnitine + palmitoyl-CoA(4-) → coenzyme A(4-) + O-palmitoyl-L-carnitine in the cytosol. carnitine acyltransferase I (EC 2.3.1.21), encoded by HGNC:18540 or HGNC:2328 or HGNC:2329.
- ATP(4-) + coenzyme A(4-) + lignocerate → AMP(2-) + tetracosanoyl-CoA(4-) + diphosphate(3-) in the cytosol. fatty-acid--CoA ligase, encoded by HGNC:3569.
- (R)-carnitine + tetracosanoyl-CoA(4-) → coenzyme A(4-) + lignoceryl carnitine in the cytosol. carnitine O-palmitoyltransferase, encoded by HGNC:18540 or HGNC:2328 or HGNC:2329.
- ATP(4-) + coenzyme A(4-) + (15Z)-tetracosenoate → AMP(2-) + (15Z)-tetracosenoyl-CoA(4-) + diphosphate(3-) in the cytosol. fatty-acid--CoA ligase, encoded by HGNC:3569.
- (R)-carnitine + (15Z)-tetracosenoyl-CoA(4-) → coenzyme A(4-) + Nervonyl carnitine in the cytosol. carnitine O-palmitoyltransferase, encoded by HGNC:18540 or HGNC:2328 or HGNC:2329.
- ATP(4-) + coenzyme A(4-) + octanoate → AMP(2-) + octanoyl-CoA(4-) + diphosphate(3-) in the cytosol. fatty-acid--CoA ligase (octanoate, n-C8:0), encoded by HGNC:3570.
- (R)-carnitine + octanoyl-CoA(4-) ⇌ O-octanoyl-L-carnitine + coenzyme A(4-) in the cytosol. production of octanoylcarnitine, encoded by HGNC:18540 or HGNC:2328 or HGNC:2329.
- O-octanoyl-L-carnitine [cytosol] → O-octanoyl-L-carnitine [extracellular space]. transport of octanoyl carnitine into the extra cellular space, no gene assigned.
- acyl-carrier protein + H+ + malonyl-CoA(5-) ⇌ coenzyme A(4-) + carboxyacetyl-[acyl-carrier protein] in the cytosol. Malonyl-CoA-ACP transacylase (EC 2.3.1.-, 2.3.1.0, 2.3.1.39), encoded by HGNC:3594.
- (R)-carnitine + H+ + malonyl-CoA(5-) ⇌ O-malonylcarnitine + coenzyme A(4-) in the cytosol. Palmitoyl-CoA:L-carnitine O-palmitoyltransferase Fatty acid metabolism EC:2.3.1.21, encoded by HGNC:2328 and HGNC:2330.
- ATP(4-) + coenzyme A(4-) + 4 FADH2(2-) + all-cis-octadeca-6,9,12,15-tetraenoic acid → AMP(2-) + 4 FAD + diphosphate(3-) + stearoyl-CoA(4-) in the cytosol. EC:6.2.1.3, encoded by HGNC:10996 or HGNC:16496 or HGNC:16526 or HGNC:24174 or HGNC:3569 or HGNC:3570 or HGNC:3571.
- adipic acid + ATP(4-) + coenzyme A(4-) → adipoyl-CoA + AMP(2-) + diphosphate(3-) in the cytosol. activation of adipic acid for formation of adipoyl carnitine, no gene assigned.
- adipoyl-CoA + (R)-carnitine ⇌ adipoyl carnitine + coenzyme A(4-) in the cytosol. production of adipoylcarnitine, encoded by HGNC:18540 or HGNC:2328 or HGNC:2329.
- adipoyl carnitine [peroxisome] ⇌ adipoyl carnitine [cytosol]. transport of adipoyl carnitine into cytosol, encoded by HGNC:1421.
- adipoyl carnitine [cytosol] → adipoyl carnitine [extracellular space]. transport of adipoyl carnitine into the extra cellular fluid, no gene assigned.
- (R)-carnitine + decanoyl-CoA(4-) ⇌ O-decanoylcarnitine + coenzyme A(4-) in the cytosol. carnitine acyltransferase I, encoded by HGNC:18540 or HGNC:2328 or HGNC:2329.
- O-decanoylcarnitine [cytosol] → O-decanoylcarnitine [extracellular space]. transport of decanoyl carnitine into extra cellular space, no gene assigned.
- decenoylcoa + (R)-carnitine ⇌ decenoyl carnitine + coenzyme A(4-) in the cytosol. production of decenoylcarnitine, encoded by HGNC:18540 or HGNC:2328 or HGNC:2329.
- decenoyl carnitine [cytosol] → decenoyl carnitine [extracellular space]. transport of decenoyl carnitine into extra cellular space, no gene assigned.
- (R)-carnitine + (2-trans,4-cis)-deca-2,4-dienoyl-CoA ⇌ coenzyme A(4-) + decadienoyl carnitine + 4 H+ in the cytosol. production of decadienoylcarnitine, encoded by HGNC:18540 or HGNC:2328 or HGNC:2329.
- (R)-carnitine + sebacoylcoa ⇌ sebacoyl carnitine + coenzyme A(4-) in the cytosol. production of sebacoylcarnitine, encoded by HGNC:18540 or HGNC:2328 or HGNC:2329.
- sebacoyl carnitine [peroxisome] ⇌ sebacoyl carnitine [cytosol]. transport of sebacoyl carnitine into cytosol, encoded by HGNC:1421.
- sebacoyl carnitine [cytosol] → sebacoyl carnitine [extracellular space]. transport of sebacoyl carnitine into extra cellular space, no gene assigned.
- (S)-3-hydroxydecanoyl-CoA(4-) + (R)-carnitine ⇌ 3-hydroxydecanoylcarnitine + coenzyme A(4-) in the cytosol. production of 3-OHdecanoylcarnitinec, encoded by HGNC:18540 or HGNC:2328 or HGNC:2329.
- 3-hydroxydecanoylcarnitine [cytosol] → 3-hydroxydecanoylcarnitine [extracellular space]. transport of 3-hydroxydecanoyl carnitine into extra cellular space, no gene assigned.
- (R)-carnitine + lauroyl-CoA(4-) ⇌ coenzyme A(4-) + O-lauroyl-L-carnitine in the cytosol. production of dodecanoylcarnitine, encoded by HGNC:18540 or HGNC:2328 or HGNC:2329.
- (R)-carnitine + trans-dodec-2-enoyl-CoA(4-) ⇌ coenzyme A(4-) + dodecenoyl carnitine in the cytosol. production of dodecenoylcarnitine, encoded by HGNC:18540 or HGNC:2328 or HGNC:2329.
- ATP(4-) + coenzyme A(4-) + dodecanedioic acid → AMP(2-) + dodecanedioylcoa + 2 H+ + diphosphate(3-) in the cytosol. activation of Dodecanedioic acid, no gene assigned.
- dodecanedioylcoa + (R)-carnitine ⇌ dodecanedioyl carnitine + coenzyme A(4-) in the cytosol. formation of dodecanedioyl carnitine, encoded by HGNC:18540 or HGNC:2328 or HGNC:2329.
- dodecanedioyl carnitine [cytosol] → dodecanedioyl carnitine [extracellular space]. excretion of C12DC, no gene assigned.
- dodecanedioyl carnitine [peroxisome] ⇌ dodecanedioyl carnitine [cytosol]. transport of dodecanedioyl carnitine into cytosol, encoded by HGNC:1421.
- (S)-3-hydroxylauroyl-CoA(4-) + (R)-carnitine ⇌ 3-hydroxydodecanoylcarnitine + coenzyme A(4-) in the cytosol. production of 3-OHdodecanoylcarnitinec, encoded by HGNC:18540 or HGNC:2328 or HGNC:2329.
- 3-hydroxydodecanoylcarnitine [cytosol] → 3-hydroxydodecanoylcarnitine [extracellular space]. transport of 3-hydroxydodecanoyl carnitine into extra cellular space, no gene assigned.
- (R)-carnitine + trans-tetradec-2-enoyl-CoA(4-) ⇌ coenzyme A(4-) + tetradecenoyl carnitine in the cytosol. production of tetradecenoylcarnitine, encoded by HGNC:18540 or HGNC:2328 or HGNC:2329.
- 3-hydroxy tetradecenoyl-7-coa + (R)-carnitine ⇌ 3-hydroxy tetradecenoyl-7-carnitine + coenzyme A(4-) in the cytosol. production of 3-hydroxytetradecenoyl carnitine, encoded by HGNC:18540 or HGNC:2328 or HGNC:2329.
- 3-hydroxy tetradecenoyl-7-carnitine [cytosol] → 3-hydroxy tetradecenoyl-7-carnitine [extracellular space]. excretion of C14:1-OH, no gene assigned.
- (R)-carnitine + tetradecadienoylcoa ⇌ coenzyme A(4-) + tetradecadienoyl carnitine in the cytosol. production of tetradecadienoylcarnitine, encoded by HGNC:18540 or HGNC:2328 or HGNC:2329.
- 3-hydroxy trans5,8tetradecadienoyl coa + (R)-carnitine ⇌ 3-hydroxy trans5,8tetradecadienoyl carnitine + coenzyme A(4-) in the cytosol. production of 3-hydroxytetradeca dienoyl carnitine, encoded by HGNC:18540 or HGNC:2328 or HGNC:2329.
- 3-hydroxy trans5,8tetradecadienoyl carnitine [cytosol] → 3-hydroxy trans5,8tetradecadienoyl carnitine [extracellular space]. excretion of C14:2-OH, no gene assigned.
- (S)-3-hydroxytetradecanoyl-CoA(4-) + (R)-carnitine ⇌ 3-hydroxy-tetradecanoyl carnitine + coenzyme A(4-) in the cytosol. production of 3-hydroxytetradecanoylcarnitine, encoded by HGNC:18540 or HGNC:2328 or HGNC:2329.
- 3-hydroxy-tetradecanoyl carnitine [cytosol] → 3-hydroxy-tetradecanoyl carnitine [extracellular space]. transport of 3-hydroxy-tetradecanoyl carnitine into extra cellular space, no gene assigned.
- 3-hydroxyhexadecenoylcoa + (R)-carnitine ⇌ 3-hydroxyhexadecenoylcarnitine + coenzyme A(4-) in the cytosol. production of 3-hydroxyhexadecenoylcarnitine, encoded by HGNC:18540 or HGNC:2328 or HGNC:2329.
- 3-hydroxyhexadecenoylcarnitine [cytosol] → 3-hydroxyhexadecenoylcarnitine [extracellular space]. transport of 3-hydroxyhexadecenoyl carnitine into extra cellular space, no gene assigned.
- 3-hydroxy trans7,10-hexadecadienoylcoa + (R)-carnitine ⇌ 3-hydroxy trans7,10-hexadecadienoyl carnitine + coenzyme A(4-) in the cytosol. production of 3-hydroxy hexadecadienoyl carnitine, encoded by HGNC:18540 or HGNC:2328 or HGNC:2329.
- 3-hydroxy trans7,10-hexadecadienoyl carnitine [cytosol] → 3-hydroxy trans7,10-hexadecadienoyl carnitine [extracellular space]. excretion of C16:2OH, no gene assigned.
- (R)-carnitine + hexadecanedioylcoa ⇌ Hexadecanedioic acid mono-L-carnitine ester + coenzyme A(4-) in the cytosol. production of hexadecanedioylcarnitine, encoded by HGNC:18540 or HGNC:2328 or HGNC:2329.
- Hexadecanedioic acid mono-L-carnitine ester [cytosol] → Hexadecanedioic acid mono-L-carnitine ester [extracellular space]. transport of Hexadecanedioic acid mono-L-carnitine ester into extra cellular space, no gene assigned.
- (S)-3-hydroxypalmitoyl-CoA(4-) + (R)-carnitine ⇌ 3-hydroxyhexadecanoylcarnitine + coenzyme A(4-) in the cytosol. production of 3-hydroxyhexadecanoylcarnitinec, encoded by HGNC:18540 or HGNC:2328 or HGNC:2329.
- 3-hydroxyhexadecanoylcarnitine [cytosol] → 3-hydroxyhexadecanoylcarnitine [extracellular space]. transport of 3-hydroxyhexadecanoyl carnitine into extra cellular space, no gene assigned.
- 3-hydroxyoctadecenoylcoa + (R)-carnitine ⇌ 3-hydroxy-octadecenoyl carnitine + coenzyme A(4-) in the cytosol. production of 3-hydroxyoctadecenoylcarnitinec, encoded by HGNC:18540 or HGNC:2328 or HGNC:2329.
- 3-hydroxy-octadecenoyl carnitine [cytosol] → 3-hydroxy-octadecenoyl carnitine [extracellular space]. transport of 3-hydroxy-octadecenoyl carnitine into extra cellular space, no gene assigned.
- 3-hydroxyoctadecadienoylcoa + (R)-carnitine ⇌ 3-hydroxyoctadecadienoylcarnitine + coenzyme A(4-) in the cytosol. production of 3-hydroxyoctadecadienoylcarnitine, encoded by HGNC:18540 or HGNC:2328 or HGNC:2329.
- 3-hydroxyoctadecadienoylcarnitine [cytosol] → 3-hydroxyoctadecadienoylcarnitine [extracellular space]. transport of 3-hydroxyoctadecadienoyl carnitine into extra cellular space, no gene assigned.
- (S)-3-Hydroxyoctadecanoyl-CoA + (R)-carnitine ⇌ 3-hydroxyoctadecanoyl carnitine + coenzyme A(4-) in the cytosol. production of 3-hydroxyoctadecanoylcarnitine, encoded by HGNC:18540 or HGNC:2328 or HGNC:2329.
- 3-hydroxyoctadecanoyl carnitine [cytosol] → 3-hydroxyoctadecanoyl carnitine [extracellular space]. transport of 3-hydroxyoctadecanoyl carnitine into extra cellular space, no gene assigned.
- (R)-3-hydroxybutanoyl-CoA(4-) + (R)-carnitine ⇌ 3-hydroxy butyryl carnitine + coenzyme A(4-) in the cytosol. production of 3-hydroxybytyryl carnitinec, encoded by HGNC:18540 or HGNC:2328 or HGNC:2329.
- 3-hydroxy butyryl carnitine [cytosol] → 3-hydroxy butyryl carnitine [extracellular space]. transport of 3-hydroxy butyryl carnitine into extra cellular space, no gene assigned.
- (R)-carnitine + isovaleryl-CoA(4-) ⇌ coenzyme A(4-) + isovaleryl carnitine in the cytosol. production of isovalerylcarnitine, encoded by HGNC:18540 or HGNC:2328 or HGNC:2329.
- 2-methylcrotonoyl-CoA(4-) + (R)-carnitine ⇌ tiglyl carnitine + coenzyme A(4-) in the cytosol. production of tiglylcarnitine, encoded by HGNC:18540 or HGNC:2328 or HGNC:2329.
- tiglyl carnitine [cytosol] → tiglyl carnitine [extracellular space]. transport of tiglyl carnitine into the extra cellular fluid, no gene assigned.
- (R)-carnitine + hexanoyl-CoA(4-) ⇌ O-hexanoylcarnitine + coenzyme A(4-) in the cytosol. production of hexanoylcarnitine, encoded by HGNC:18540 or HGNC:2328 or HGNC:2329.
- O-hexanoylcarnitine [cytosol] → O-hexanoylcarnitine [extracellular space]. transport of hexanoyl carnitine into the extra cellular fluid, no gene assigned.
- trans-oct-2-enoyl-CoA + (R)-carnitine ⇌ octenoyl carnitine + coenzyme A(4-) + 4 H+ in the cytosol. production of ocetenoylcarnitine, encoded by HGNC:18540 or HGNC:2328 or HGNC:2329.
- octenoyl carnitine [cytosol] → octenoyl carnitine [extracellular space]. transport of octenoyl carnitine into the extra cellular space, no gene assigned.
- (R)-carnitine + suberylcoa ⇌ suberyl carnitine + coenzyme A(4-) in the cytosol. production of suberylcarnitine, encoded by HGNC:18540 or HGNC:2328 or HGNC:2329.
- suberyl carnitine [cytosol] → suberyl carnitine [extracellular space]. transport of suberyl carnitine into the extra cellular space, no gene assigned.
- suberyl carnitine [peroxisome] ⇌ suberyl carnitine [cytosol]. transport of suberyl carnitine into cytosol, encoded by HGNC:1421.
- ATP(4-) + coenzyme A(4-) + behenate → AMP(2-) + behenoyl-CoA(4-) + diphosphate(3-) in the cytosol. activation of docosanoic acid for transport, encoded by HGNC:24174 or HGNC:29567.
- (R)-carnitine + malonyl-CoA(5-) ⇌ malonyl carnitine + coenzyme A(4-) in the cytosol. malonylcoa-->malonylcarnitine, encoded by HGNC:18540 or HGNC:2328 or HGNC:2329.
- malonyl carnitine [cytosol] → malonyl carnitine [extracellular space]. transport of malonyl carnitine into extra cellular space, no gene assigned.
- (R)-carnitine + succinyl-CoA(5-) ⇌ succinyl carnitine + coenzyme A(4-) in the cytosol. succ-->C4DCc, encoded by HGNC:18540 or HGNC:2328 or HGNC:2329.
- succinyl carnitine [peroxisome] ⇌ succinyl carnitine [cytosol]. transport of succinyl carnitine into cytosol, encoded by HGNC:1421.
- succinyl carnitine [cytosol] → succinyl carnitine [extracellular space]. transport of succinyl carnitine into the extra cellular space, no gene assigned.
- (R)-carnitine + glutaryl-CoA(5-) + H+ ⇌ glutaryl carnitine + coenzyme A(4-) in the cytosol. production of glutaryl carnitine, encoded by HGNC:18540 or HGNC:2328 or HGNC:2329.
- glutaryl carnitine [cytosol] → glutaryl carnitine [extracellular space]. transport of glutaryl carnitine into the extra cellular fluid, no gene assigned.
- 3-hydroxyisovaleryl-CoA + (R)-carnitine ⇌ 3-hydroxy-isovaleryl carnitine + coenzyme A(4-) + 4 H+ in the cytosol. (3-hydroxyisovalerylcoa-->3-hydroxyisovalerylcarnitine)c, encoded by HGNC:18540 or HGNC:2328 or HGNC:2329.
- 3-hydroxy-isovaleryl carnitine [cytosol] → 3-hydroxy-isovaleryl carnitine [extracellular space]. transport of 3-hydroxy-isovaleryl carnitine into extra cellular space, no gene assigned.
- (R)-carnitine + (11E)-octadecenoyl-CoA(4-) ⇌ coenzyme A(4-) + 11Z-Octadecenylcarnitine in the cytosol. transport of 11-octadecenoyl carnitine into the mitochondrial matrix, no gene assigned.
- (R)-carnitine + oleoyl-CoA(4-) ⇌ coenzyme A(4-) + octadecenoyl carnitine (hypothetical, position of double bond unknown) in the cytosol. transport of Octadecenoyl-CoA into mitochondrial matrix, encoded by HGNC:18540 or HGNC:2328 or HGNC:2329.
- ATP(4-) + coenzyme A(4-) + sebacic acid → AMP(2-) + diphosphate(3-) + sebacoylcoa in the cytosol. activation of sebacic acidd, no gene assigned.
- ATP(4-) + coenzyme A(4-) + suberic acid → AMP(2-) + diphosphate(3-) + suberylcoa in the cytosol. activation of suberic acid for formation of suberyl carnitine, no gene assigned.
- ATP(4-) + coenzyme A(4-) + succinate(2-) → AMP(2-) + diphosphate(3-) + succinyl-CoA(5-) in the cytosol. activation of succinate, no gene assigned.
- ATP(4-) [cytosol] + coenzyme A(4-) [cytosol] + erucic acid [extracellular space] → AMP(2-) [cytosol] + 13-docosenoylcoa [cytosol] + H+ [cytosol] + diphosphate(3-) [cytosol]. absorption or uptake of 13-docosenoic acid into cells, encoded by HGNC:10995 or HGNC:10996 or HGNC:10997 or HGNC:10998 or HGNC:11000.
- ATP(4-) [cytosol] + coenzyme A(4-) [cytosol] + trans-vaccenate [extracellular space] → AMP(2-) [cytosol] + diphosphate(3-) [cytosol] + (11E)-octadecenoyl-CoA(4-) [cytosol]. uptake of vaccenic acid by cells, encoded by HGNC:10995 or HGNC:10996 or HGNC:10997 or HGNC:10998 or HGNC:11000.
- (R)-carnitine + (11E)-octadecenoyl-CoA(4-) → coenzyme A(4-) + (R)-oleoylcarnitine in the cytosol. carnitine O-palmitoyltransferase, encoded by HGNC:18540 or HGNC:2328 or HGNC:2329.
- (R)-oleoylcarnitine [cytosol] → (R)-oleoylcarnitine [mitochondrion]. transport into the mitochondria (carnitine), encoded by HGNC:1421.
- coenzyme A(4-) + (R)-oleoylcarnitine → (R)-carnitine + (11E)-octadecenoyl-CoA(4-) in the mitochondrion. carnitine transferase, encoded by HGNC:2330.
- coenzyme A(4-) + 11Z-Octadecenylcarnitine ⇌ (R)-carnitine + (11E)-octadecenoyl-CoA(4-) in the mitochondrion. transport of 11-octadecenoyl carnitine into the mitochondrial matrix, no gene assigned.
- coenzyme A(4-) + octadecenoyl carnitine (hypothetical, position of double bond unknown) ⇌ (R)-carnitine + oleoyl-CoA(4-) in the mitochondrion. transport of Octadecenoyl-CoA into mitochondrial matrix, encoded by HGNC:2330.
- (R)-carnitine [mitochondrion] + O-palmitoyl-L-carnitine [cytosol] → (R)-carnitine [cytosol] + O-palmitoyl-L-carnitine [mitochondrion]. carnitine/acylcarnitine translocase, encoded by HGNC:1421.
- (R)-carnitine + (E)-hexadec-2-enoyl-CoA(4-) → coenzyme A(4-) + trans-Hexadec-2-enoyl carnitine in the cytosol. carnitine O-palmitoyltransferase, encoded by HGNC:18540 or HGNC:2328 or HGNC:2329.
- trans-Hexadec-2-enoyl carnitine [cytosol] → trans-Hexadec-2-enoyl carnitine [mitochondrion]. C161 transport into the mitochondria, encoded by HGNC:1421.
- coenzyme A(4-) + trans-Hexadec-2-enoyl carnitine → (R)-carnitine + (E)-hexadec-2-enoyl-CoA(4-) in the mitochondrion. C161 transport into the mitochondria, encoded by HGNC:2330.
- (R)-carnitine [mitochondrion] + stearoylcarnitine [cytosol] → (R)-carnitine [cytosol] + stearoylcarnitine [mitochondrion]. carnitine/acylcarnitine translocase, encoded by HGNC:1421.
- arachidonoyl-CoA(4-) + (R)-carnitine → C20:4 carnitine + coenzyme A(4-) in the cytosol. carnitine C20:4 transferase, encoded by HGNC:18540 or HGNC:2328 or HGNC:2329.
- C20:4 carnitine [cytosol] → C20:4 carnitine [mitochondrion]. arachidonic acid transport into the mitochondria, encoded by HGNC:1421.
- C20:4 carnitine + coenzyme A(4-) → arachidonoyl-CoA(4-) + (R)-carnitine in the mitochondrion. arachidonic acid transport into the mitochondria, encoded by HGNC:2330.
- arachidonoyl-CoA(4-) + dioxygen → 2-trans-cis,cis,cis,cis-4,8,11,14-eicosapentaenoyl-CoA + hydrogen peroxide in the mitochondrion. RE2985, encoded by HGNC:119.
- 2-trans-cis,cis,cis,cis-4,8,11,14-eicosapentaenoyl-CoA ⇌ trans-3-cis-5,8,11,14-eicosapentaenoyl-CoA in the mitochondrion. RE2995, encoded by HGNC:14601 or HGNC:2703 or HGNC:3149 or HGNC:3247.
- (R)-carnitine [mitochondrion] + O-tetradecanoyl-L-carnitine [cytosol] → (R)-carnitine [cytosol] + O-tetradecanoyl-L-carnitine [mitochondrion]. carnitine/acylcarnitine translocase, encoded by HGNC:1421.
- docosahexaenoyl-CoA(4-) + (R)-carnitine → cervonyl carnitine + coenzyme A(4-) in the cytosol. carnitine C22:6 transferase, encoded by HGNC:18540 or HGNC:2328 or HGNC:2329.
- cervonyl carnitine [cytosol] → cervonyl carnitine [mitochondrion]. C226 transport into the mitochondria, no gene assigned.
- cervonyl carnitine + coenzyme A(4-) → docosahexaenoyl-CoA(4-) + (R)-carnitine in the mitochondrion. C226 transport into the mitochondria, encoded by HGNC:2330.
- docosahexaenoyl-CoA(4-) + coenzyme A(4-) + FAD + H2O + NAD(1-) + NADPH(4-) → acetyl-CoA(4-) + FADH2(2-) + NADH(2-) + NADP(3-) + (5Z,8Z,11Z,14Z,17Z)-icosapentaenoyl-CoA(4-) in the mitochondrion. Beta oxidation of long chain fatty acid, encoded by (HGNC:14601 and HGNC:21497 and HGNC:2753 and HGNC:4801 and HGNC:4803) or (HGNC:14601 and HGNC:2753 and HGNC:30211 and HGNC:4801 and HGNC:4803) or (HGNC:14601 and HGNC:2753 and HGNC:4801 and HGNC:4803 and HGNC:88) or (HGNC:14601 and HGNC:2753 and HGNC:4801 and HGNC:4803 and HGNC:92) or (HGNC:21497 and HGNC:2703 and HGNC:2753 and HGNC:4801 and HGNC:4803) or (HGNC:2703 and HGNC:2753 and HGNC:30211 and HGNC:4801 and HGNC:4803) or (HGNC:2703 and HGNC:2753 and HGNC:4801 and HGNC:4803 and HGNC:88) or (HGNC:2703 and HGNC:2753 and HGNC:4801 and HGNC:4803 and HGNC:92).
- 3-oxolinoleoyl-CoA + coenzyme A(4-) ⇌ cis,cis-palmito-7,10-dienoyl-CoA + acetyl-CoA(4-) in the mitochondrion. RE1531, encoded by HGNC:4801 or HGNC:4803 or HGNC:83.
- cis,cis-palmito-7,10-dienoyl-CoA + FAD ⇌ trans,cis,cis-2,7,10-hexadecatrienoyl-CoA + FADH2(2-) in the mitochondrion. RE1517, encoded by HGNC:88.
- trans,cis,cis-2,7,10-hexadecatrienoyl-CoA + H2O ⇌ (3S)-3-hydroxy-cis,cis-palmito-7,10-dienoyl-CoA in the mitochondrion. RE1522, encoded by HGNC:3151 or HGNC:3247 or HGNC:4801 or HGNC:4803.
- (3S)-3-hydroxy-cis,cis-palmito-7,10-dienoyl-CoA + NAD(1-) ⇌ 3-oxo-cis,cis-7,10-hexadecadienoyl-CoA + H+ + NADH(2-) in the mitochondrion. RE1525, encoded by HGNC:4799 or HGNC:4800 or (HGNC:4801 and HGNC:4803).
- 3-oxo-cis,cis-7,10-hexadecadienoyl-CoA + coenzyme A(4-) ⇌ cis,cis-myristo-5,8-dienoyl-CoA + acetyl-CoA(4-) in the mitochondrion. RE1532, encoded by HGNC:4801 or HGNC:4803 or HGNC:83.
- cis,cis-myristo-5,8-dienoyl-CoA + FAD ⇌ trans-2-cis,cis-5,8-tetradecatrienoyl-CoA + FADH2(2-) in the mitochondrion. RE1518, encoded by HGNC:88.
- trans-2-cis,cis-5,8-tetradecatrienoyl-CoA + H2O ⇌ 3(S)-hydroxy-5Z,8Z-tetradecadienoyl-CoA in the mitochondrion. RE1521, encoded by HGNC:3151 or HGNC:3247 or HGNC:4801 or HGNC:4803.
- 3(S)-hydroxy-5Z,8Z-tetradecadienoyl-CoA + NAD(1-) ⇌ 3-oxo-cis,cis-5,8-tetradecadienoyl-CoA + H+ + NADH(2-) in the mitochondrion. RE1526, encoded by HGNC:4799 or HGNC:4800 or (HGNC:4801 and HGNC:4803).
- 3-oxo-cis,cis-5,8-tetradecadienoyl-CoA + coenzyme A(4-) + 4 H+ ⇌ (3Z,6Z)-dodecadienoyl-CoA + acetyl-CoA(4-) in the mitochondrion. RE1533, encoded by HGNC:4801 or HGNC:4803 or HGNC:83.
- (3Z,6Z)-dodecadienoyl-CoA ⇌ (2-trans,6-cis)-dodeca-2,6-dienoyl-CoA in the mitochondrion. RE1573, encoded by HGNC:14601 or HGNC:2703.
- H2O + (2-trans,6-cis)-dodeca-2,6-dienoyl-CoA ⇌ (3S)-3-hydroxydodec-cis-6-enoyl-CoA + 4 H+ in the mitochondrion. RE1520, encoded by HGNC:3151 or HGNC:3247 or HGNC:4801 or HGNC:4803.
- (3S)-3-hydroxydodec-cis-6-enoyl-CoA + NAD(1-) ⇌ 3-oxolaur-6-cis-enoyl-CoA + H+ + NADH(2-) in the mitochondrion. RE1527, encoded by HGNC:4799 or HGNC:4800 or (HGNC:4801 and HGNC:4803).
- 3-oxolaur-6-cis-enoyl-CoA + coenzyme A(4-) + 4 H+ ⇌ acetyl-CoA(4-) + cis-dec-4-enoyl-CoA in the mitochondrion. RE1534, encoded by HGNC:4801 or HGNC:4803 or HGNC:83.
- 3-oxopalmitoleoyl-CoA + coenzyme A(4-) ⇌ cis-myrist-7-enoyl-CoA + acetyl-CoA(4-) in the mitochondrion. RE2916, encoded by HGNC:4801 or HGNC:4803 or HGNC:83.
- cis-myrist-7-enoyl-CoA + FAD ⇌ trans,cis-myristo-2,7-dienoyl-CoA + FADH2(2-) in the mitochondrion. RE2914, encoded by HGNC:89 or HGNC:88 or HGNC:92 or HGNC:21497.
- trans,cis-myristo-2,7-dienoyl-CoA + H2O ⇌ cis-(3S)-hydroxytetradec-7-enoyl-CoA in the mitochondrion. RE2920, encoded by HGNC:3151 or HGNC:3247 or HGNC:4801 or HGNC:4803.
- cis-(3S)-hydroxytetradec-7-enoyl-CoA + NAD(1-) ⇌ 3-oxomyrist-7-enoyl-CoA + H+ + NADH(2-) in the mitochondrion. RE2909, encoded by HGNC:4799 or HGNC:4800 or (HGNC:4801 and HGNC:4803).
- 3-oxomyrist-7-enoyl-CoA + coenzyme A(4-) ⇌ cis-laur-5-enoyl-CoA + acetyl-CoA(4-) in the mitochondrion. RE2917, encoded by HGNC:4801 or HGNC:4803 or HGNC:83.
- trans,cis-dodeca-2,5-dienoyl-CoA + FADH2(2-) ⇌ cis-laur-5-enoyl-CoA + FAD in the mitochondrion. RE2915, encoded by HGNC:89 or HGNC:88 or HGNC:92.
- 3-oxo-cis-8-tetradecenoyl-CoA + coenzyme A(4-) ⇌ cis-6-dodecenoyl-CoA + acetyl-CoA(4-) in the mitochondrion. RE3006, encoded by HGNC:4801 or HGNC:4803 or HGNC:83.
- cis-6-dodecenoyl-CoA + 4 H+ + dioxygen → hydrogen peroxide + (2-trans,6-cis)-dodeca-2,6-dienoyl-CoA in the mitochondrion. RE3624, no gene assigned.

Subsystem: Fatty acid oxidation